Cobalamin transport and metabolism - Cutibacterium acnes 6609
KEGG pathway pcn04980
Organism: Cutibacterium acnes 6609 (Prokaryotes > Bacteria > Actinomycetota > Cutibacterium)
Projected from a reference pathway through KEGG orthologs, so not all of it need apply to this organism.
Class: Organismal Systems > Digestive system

[Interactions and regulation (reference wiring, genes placed by orthology)]
- TIB1ST10_06345 [MMAB] activates Cob(II)alamin by binding.
- Cobamide coenzyme activates TIB1ST10_03080 [MUT]/TIB1ST10_03085 [MUT].
- Cobamide coenzyme binds TIB1ST10_03090 [MMAA].
- TIB1ST10_03090 [MMAA] binds TIB1ST10_03080 [MUT]/TIB1ST10_03085 [MUT].

[Genes]
- TIB1ST10_06345: ATP:cob(I)alamin adenosyltransferase [K00798; EC 2.5.1.17]
- TIB1ST10_03090: LAO/AO transport system ATPase [K07588; EC 3.6.5.-]
- TIB1ST10_03080: methylmalonyl-CoA mutase, small subunit [K01847; EC 5.4.99.2]
- TIB1ST10_03085: methylmalonyl-CoA mutase [K01847; EC 5.4.99.2]
